PRPP Biosynthesis (SMP0429304)

Organism: Oxalobacter formigenes OXCC13
Category: Metabolite Pathway / Metabolic
Propagated by homology from SMP0000926

Summary:
The biosynthesis of phosphoribosyl pyrophosphate begins as a product of the pentose phosphate and D-ribose 5-phosphate interaction. When catalyzed with a phosphopentomutase, the product is a ribose 1-phosphate. Ribose 1-phosphate can interact spontaneously with ATP resulting in a release of hydrogen ion, ADP and a ribose 1,5-biphosphate. Ribose 1,5-biphosphate is then phosphorylated through a ribose 1,5-bisphosphokinase resulting in the release of ADP and phosphoribosyl pyrophosphate. Phosphoribosyl pyrophosphate will then participate in the purine nucleotides de novo biosynthesis pathway. Alternatively pentose phosphate and D-ribose 5-phosphate's interaction can be phosphorylated through an ATP driven ribose-phosphate diphosphokinase resulting in a release of a hydrogen ion, an AMP and a phosphoribosyl pyrophosphate which will again participate in the purine nucleotides de novo biosynthesis pathway.